A KEGG organism pathway
Organism: Thalassotalea sp. LPB0316 (Prokaryotes > Bacteria > other Gammaproteobacteria > Thalassotalea)
Derived from the reference map by orthology, which does not show that the pathway is active here.

Genes:
  rpsA (LP316_10705): 30S ribosomal protein S1 [K02945]
  rpsB (LP316_12510): 30S ribosomal protein S2 [K02967]
  rpsC (LP316_02055): 30S ribosomal protein S3 [K02982]
  rpsD (LP316_01965): 30S ribosomal protein S4 [K02986]
  rpsE (LP316_02000): 30S ribosomal protein S5 [K02988]
  rpsF (LP316_05390): 30S ribosomal protein S6 [K02990]
  rpsG (LP316_02180): 30S ribosomal protein S7 [K02992]
  rpsH (LP316_02015): 30S ribosomal protein S8 [K02994]
  rpsI (LP316_05700): 30S ribosomal protein S9 [K02996]
  rpsJ (LP316_02090): 30S ribosomal protein S10 [K02946]
  rpsK (LP316_01970): 30S ribosomal protein S11 [K02948]
  rpsL (LP316_02185): 30S ribosomal protein S12 [K02950]
  rpsM (LP316_01975): 30S ribosomal protein S13 [K02952]
  rpsN (LP316_02020): 30S ribosomal protein S14 [K02954]
  rpsO (LP316_07960): 30S ribosomal protein S15 [K02956]
  rpsP (LP316_06480): 30S ribosomal protein S16 [K02959]
  rpsQ (LP316_02040): 30S ribosomal protein S17 [K02961]
  rpsR (LP316_05400): 30S ribosomal protein S18 [K02963]
  rpsS (LP316_02065): 30S ribosomal protein S19 [K02965]
  rpsT (LP316_00190): 30S ribosomal protein S20 [K02968]
  rpsU (LP316_00235): 30S ribosomal protein S21 [K02970]
  rplA (LP316_02210): 50S ribosomal protein L1 [K02863]
  rplB (LP316_02070): 50S ribosomal protein L2 [K02886]
  rplC (LP316_02085): 50S ribosomal protein L3 [K02906]
  rplD (LP316_02080): 50S ribosomal protein L4 [K02926]
  rplE (LP316_02025): 50S ribosomal protein L5 [K02931]
  rplF (LP316_02010): 50S ribosomal protein L6 [K02933]
  rplL (LP316_02200): 50S ribosomal protein L7/L12 [K02935]
  rplI (LP316_05405): 50S ribosomal protein L9 [K02939]
  rplJ (LP316_02205): 50S ribosomal protein L10 [K02864]
  rplK (LP316_02215): 50S ribosomal protein L11 [K02867]
  rplM (LP316_05695): 50S ribosomal protein L13 [K02871]
  rplN (LP316_02035): 50S ribosomal protein L14 [K02874]
  rplO (LP316_01990): 50S ribosomal protein L15 [K02876]
  rplP (LP316_02050): 50S ribosomal protein L16 [K02878]
  rplQ (LP316_01955): 50S ribosomal protein L17 [K02879]
  rplR (LP316_02005): 50S ribosomal protein L18 [K02881]
  rplS (LP316_06495): 50S ribosomal protein L19 [K02884]
  rplT (LP316_12220): 50S ribosomal protein L20 [K02887]
  rplU (LP316_04855): 50S ribosomal protein L21 [K02888]
  rplV (LP316_02060): 50S ribosomal protein L22 [K02890]
  rplW (LP316_02075): 50S ribosomal protein L23 [K02892]
  rplX (LP316_02030): 50S ribosomal protein L24 [K02895]
  LP316_09085: 50S ribosomal protein L25/general stress protein Ctc [K02897]
  rpmA (LP316_04860): 50S ribosomal protein L27 [K02899]
  rpmB (LP316_03960): 50S ribosomal protein L28 [K02902]
  rpmC (LP316_02045): 50S ribosomal protein L29 [K02904]
  rpmD (LP316_01995): 50S ribosomal protein L30 [K02907]
  rpmE (LP316_01370): 50S ribosomal protein L31 [K02909]
  rpmF (LP316_10755): 50S ribosomal protein L32 [K02911]
  rpmG (LP316_03965): 50S ribosomal protein L33 [K02913]
  rpmH (LP316_03530): 50S ribosomal protein L34 [K02914]
  rpmI (LP316_12225): 50S ribosomal protein L35 [K02916]
  rpmJ (LP316_01980): 50S ribosomal protein L36 [K02919]
  LP316_00075: 16S ribosomal RNA [K01977]
  LP316_02305: 16S ribosomal RNA [K01977]
  LP316_10260: 16S ribosomal RNA [K01977]
  LP316_01565: 16S ribosomal RNA [K01977]
  LP316_03680: 16S ribosomal RNA [K01977]
  LP316_07845: 16S ribosomal RNA [K01977]
  LP316_01550: 23S ribosomal RNA [K01980]
  LP316_10270: 23S ribosomal RNA [K01980]
  LP316_03695: 23S ribosomal RNA [K01980]
  LP316_00065: 23S ribosomal RNA [K01980]
  LP316_02295: 23S ribosomal RNA [K01980]
  LP316_07855: 23S ribosomal RNA [K01980]
  rrf (LP316_01540): 5S ribosomal RNA [K01985]
  rrf (LP316_01545): 5S ribosomal RNA [K01985]
  rrf (LP316_02290): 5S ribosomal RNA [K01985]
  rrf (LP316_03700): 5S ribosomal RNA [K01985]
  rrf (LP316_07860): 5S ribosomal RNA [K01985]
  rrf (LP316_00060): 5S ribosomal RNA [K01985]
  rrf (LP316_10275): 5S ribosomal RNA [K01985]

The pathway described above: Ribosome - Thalassotalea sp. LPB0316
KEGG pathway thab03010
Class: Genetic Information Processing > Translation
